One subsystem of BiGGr 562_61462, a genome-scale metabolic model of Escherichia coli (genome 562.61462): 54 reactions and 38 genes.
The model file names no subsystems; reactions are grouped by the subsystem or pathway that their identifiers have in BiGG, VMH, KEGG or MetaCyc, so a group may be only a fragment of its pathway.

reaction | equation | compartment | EC | gene rule | PMID
phosphoglucosamine mutase | alpha-D-glucosamine 1-phosphate(1-) <-> alpha-D-glucosamine 6-phosphate(1-) | cytosol | 5.4.2.10 | NKLFFJBJ_03648 | -
glutamate racemase | D-glutamate(1-) <-> L-glutamate(1-) | cytosol | 5.1.1.3 | NKLFFJBJ_04524 | -
glucosamine-1-phosphate N-acetyltransferase | acetyl-CoA(4-) + alpha-D-glucosamine 1-phosphate(1-) -> N-acetyl-alpha-D-glucosamine 1-phosphate(2-) + coenzyme A(4-) + hydron | cytosol | 2.3.1.157, 2.3.1.4 | NKLFFJBJ_04277 | -
UDP-N-acetylglucosamine diphosphorylase | N-acetyl-alpha-D-glucosamine 1-phosphate(2-) + hydron + UTP(4-) -> diphosphate(3-) + UDP-N-acetyl-alpha-D-glucosamine(2-) | cytosol | 2.7.7.23 | NKLFFJBJ_04277 | -
UDP-N-acetylglucosamine 2-epimerase | UDP-N-acetyl-alpha-D-glucosamine(2-) <-> UDP-N-acetyl-alpha-D-mannosamine(2-) | cytosol | 5.1.3.14 | NKLFFJBJ_04329 | -
UDP-N-acetyl-D-mannosamine oxidoreductase | H2O + 2 NAD(1-) + UDP-N-acetyl-alpha-D-mannosamine(2-) -> 3 hydron + 2 NADH(2-) + UDP-N-acetyl-alpha-D-mannosaminouronate(3-) | cytosol | 1.1.1.336 | NKLFFJBJ_04330 | -
GDP-4-oxo-L-fucose reductase | GDP-4-dehydro-6-deoxy-alpha-D-mannose(2-) + hydron + NADPH(4-) -> GDP-beta-L-fucose(2-) + NADP(3-) | cytosol | 1.1.1.271 | NKLFFJBJ_02434 | -
glucose-1-phosphate thymidylyltransferase | dTTP(4-) + D-glucopyranose 1-phosphate(2-) + hydron -> dTDP-alpha-D-glucose(2-) + diphosphate(3-) | cytosol | 2.7.7.24 | NKLFFJBJ_04332 | -
dTDPglucose 4,6-dehydratase | dTDP-alpha-D-glucose(2-) -> dTDP-4-dehydro-6-deoxy-alpha-D-glucose(2-) + H2O | cytosol | 4.2.1.46 | NKLFFJBJ_04331 | -
dTDP-4-dehydrorhamnose 3,5-epimerase | dTDP-4-dehydro-6-deoxy-alpha-D-glucose(2-) -> dTDP-4-dehydro-beta-L-rhamnose(2-) | cytosol | 5.1.3.13 | GAP | -
dTDP-4-dehydrorhamnose reductase | dTDP-4-dehydro-beta-L-rhamnose(2-) + hydron + NADPH(4-) -> dTDP-6-deoxy-beta-L-mannose(2-) + NADP(3-) | cytosol | 1.1.1.133 | GAP | -
UDP-N-acetylenolpyruvoylglucosamine reductase | hydron + NADPH(4-) + UDP-N-acetyl-3-O-(1-carboxylatovinyl)-alpha-D-glucosamine(3-) -> NADP(3-) + UDP-N-acetyl-alpha-D-muramate(3-) | cytosol | 1.3.1.98 | NKLFFJBJ_04529 | -
UDP-N-acetylmuramoyl-L-alanine synthetase | L-alanine + ATP(4-) + UDP-N-acetyl-alpha-D-muramate(3-) -> ADP(3-) + hydron + phosphate + UDP-N-acetylmuramoyl-L-alaninate(3-) | cytosol | 6.3.2.8 | NKLFFJBJ_00256 | -
D-alanine-D-alanine ligase (reversible) | 2 D-alanine + ATP(4-) <-> ADP(3-) + D-alanyl-D-alanine zwitterion + hydron + phosphate | cytosol | 6.3.2.4 | NKLFFJBJ_00543 or NKLFFJBJ_00257 | -
UDP-N-acetylmuramoyl-L-alanyl-D-glutamyl-meso-2,6-diaminopimeloyl-D-alanyl-D-alanine synthetase | D-alanyl-D-alanine zwitterion + ATP(4-) + UDP-N-acetyl-alpha-D-muramoyl-L-alanyl-D-gamma-glutamyl-meso-2,6-diaminoheptanedioate(4-) -> ADP(3-) + hydron + phosphate + UDP-N-acetylmuramoyl-L-alanyl-gamma-D-glutamyl-meso-2,6-diaminopimeloyl-D-alanyl-D-alaninate(4-) | cytosol | 6.3.2.10 | NKLFFJBJ_00250 | -
UTP-glucose-1-phosphate uridylyltransferase (irreversible) | D-glucopyranose 1-phosphate(2-) + hydron + UTP(4-) -> diphosphate(3-) + UDP-alpha-D-glucose(2-) | cytosol | 2.7.7.64, 2.7.7.9 | NKLFFJBJ_02424 | -
UDPglucose 6-dehydrogenase | H2O + 2 NAD(1-) + UDP-alpha-D-glucose(2-) -> 3 hydron + 2 NADH(2-) + UDP-alpha-D-glucuronate(3-) | cytosol | 1.1.1.22 | NKLFFJBJ_03413 | -
mannose-1-phosphate guanylyltransferase (GDP) | GDP(3-) + hydron + alpha-D-mannose 1-phosphate(2-) -> GDP-alpha-D-mannose(2-) + phosphate | cytosol | 2.7.7.22 | NKLFFJBJ_02420 and NKLFFJBJ_02421 | -
GDP-mannose mannosyl hydrolase | GDP-alpha-D-mannose(2-) + H2O -> GDP(3-) + hydron + D-mannopyranose | cytosol | - | NKLFFJBJ_02433 | -
GDP-mannose phyrophosphatase | GDP-alpha-D-mannose(2-) + H2O -> guanosine 5'-monophosphate(2-) + 2 hydron + alpha-D-mannose 1-phosphate(2-) | cytosol | 3.6.1.-, 3.6.1.21 | NKLFFJBJ_02864 | -
undecaprenyl-phosphate glucose phosphotransferase | ditrans,polycis-undecaprenyl phosphate(2-) + UDP-alpha-D-glucose(2-) <-> alpha-D-glucosyl ditrans,polycis-undecaprenyl diphosphate(2-) + uridine 5'-monophosphate(2-) | cytosol | - | NKLFFJBJ_02429 | -
phospho-N-acetylmuramoyl-pentapeptide-transferase (meso-2,6-diaminopimelate) | ditrans,polycis-undecaprenyl phosphate(2-) + UDP-N-acetylmuramoyl-L-alanyl-gamma-D-glutamyl-meso-2,6-diaminopimeloyl-D-alanyl-D-alaninate(4-) -> undecaprenyldiphospho-N-acetylmuramoyl-L-alanyl-D-gamma-glutamyl-meso-2,6-diaminopimeloyl-D-alanyl-D-alanine(4-) + uridine 5'-monophosphate(2-) | cytosol | 2.7.8.13 | NKLFFJBJ_00251 | -
UDP-N-acetylglucosamine-N-acetylmuramyl-(pentapeptide)pyrophosphoryl-undecaprenol N-acetylglucosamine transferase | UDP-N-acetyl-alpha-D-glucosamine(2-) + undecaprenyldiphospho-N-acetylmuramoyl-L-alanyl-D-gamma-glutamyl-meso-2,6-diaminopimeloyl-D-alanyl-D-alanine(4-) -> hydron + undecaprenyldiphospho-N-acetyl-(N-acetylglucosaminyl)muramoyl-L-alanyl-D-gamma-glutamyl-meso-2,6-diaminopimeloyl-D-alanyl-D-alanine(4-) + UDP(3-) | cytosol | 2.4.1.227 | NKLFFJBJ_00255 | -
UDP-N-acetylmuramoyl-L-alanyl-D-glutamate synthetase | ATP(4-) + D-glutamate(1-) + UDP-N-acetylmuramoyl-L-alaninate(3-) -> ADP(3-) + hydron + phosphate + UDP-N-acetyl-alpha-D-muramoyl-L-alanyl-D-glutamate(4-) | cytosol | 6.3.2.9 | NKLFFJBJ_00253 | -
UDP-N-acetylmuramoyl-L-alanyl-D-glutamyl-meso-2,6-diaminopimelate synthetase | meso-2,6-diaminopimelic acid dizwitterion + ATP(4-) + UDP-N-acetyl-alpha-D-muramoyl-L-alanyl-D-glutamate(4-) -> ADP(3-) + hydron + phosphate + UDP-N-acetyl-alpha-D-muramoyl-L-alanyl-D-gamma-glutamyl-meso-2,6-diaminoheptanedioate(4-) | cytosol | 6.3.2.13 | NKLFFJBJ_00249 | -
UDP-N-acetyl-D-mannosaminuronic acid transferase | UDP-N-acetyl-alpha-D-mannosaminouronate(3-) + N-acetyl-alpha-D-glucosaminyl-1-diphospho-ditrans,polycis-undecaprenol(2-) -> hydron + UDP(3-) + beta-D-ManNAcA-(1->4)-alpha-D-GlcNAc-1-diphospho-ditrans,polycis-undecaprenol(3-) | cytosol | 2.4.1.180 | NKLFFJBJ_04338 | -
UDP-N-acetylglucosamine:undecaprenylphosphate N-acetylglucosamine -1-phosphate transferase | UDP-N-acetyl-alpha-D-glucosamine(2-) + ditrans,polycis-undecaprenyl phosphate(2-) -> uridine 5'-monophosphate(2-) + N-acetyl-alpha-D-glucosaminyl-1-diphospho-ditrans,polycis-undecaprenol(2-) | cytosol | - | NKLFFJBJ_04327 | -
fatty-acid-CoA ligase (hexadecanoate transport via vectoral Co-A coupling) | ATP(4-) [cytosol] + coenzyme A(4-) [cytosol] + hydron [periplasm] + hexadecanoate [periplasm] -> adenosine 5'-monophosphate(2-) [cytosol] + hydron [cytosol] + palmitoyl-CoA(4-) [cytosol] + diphosphate(3-) [cytosol] | several | - | NKLFFJBJ_02038 or NKLFFJBJ_02147 | -
fatty-acid-CoA thioesterase (hexadecanoate) | H2O + palmitoyl-CoA(4-) -> coenzyme A(4-) + hydron + hexadecanoate | cytosol | 3.1.2.2, 3.1.2.22 | NKLFFJBJ_00626 | -
fatty-acid-CoA ligase (octadecanoate transport via vectoral Co-A coupling) | ATP(4-) [cytosol] + coenzyme A(4-) [cytosol] + hydron [periplasm] + octadecanoate [periplasm] -> adenosine 5'-monophosphate(2-) [cytosol] + hydron [cytosol] + diphosphate(3-) [cytosol] + stearoyl-CoA(4-) [cytosol] | several | - | NKLFFJBJ_02038 or NKLFFJBJ_02147 | -
fatty-acid-CoA thioesterase (octadecanoate) | H2O + stearoyl-CoA(4-) -> coenzyme A(4-) + hydron + octadecanoate | cytosol | 3.1.2.2 | NKLFFJBJ_00626 | -
fatty-acid-CoA ligase (octanoate transport via vectoral Co-A coupling) | ATP(4-) [cytosol] + coenzyme A(4-) [cytosol] + hydron [periplasm] + octanoate [periplasm] -> adenosine 5'-monophosphate(2-) [cytosol] + hydron [cytosol] + octanoyl-CoA(4-) [cytosol] + diphosphate(3-) [cytosol] | several | - | NKLFFJBJ_02147 or NKLFFJBJ_02038 | -
fatty-acid-CoA thioesterase (octanoate) | H2O + octanoyl-CoA(4-) -> coenzyme A(4-) + hydron + octanoate | cytosol | - | NKLFFJBJ_00626 | -
fatty-acid-CoA ligase (hexanoate transport via vectoral Co-A coupling) | ATP(4-) [cytosol] + coenzyme A(4-) [cytosol] + hydron [periplasm] + hexanoate [periplasm] -> adenosine 5'-monophosphate(2-) [cytosol] + hydron [cytosol] + hexanoyl-CoA(4-) [cytosol] + diphosphate(3-) [cytosol] | several | - | NKLFFJBJ_02147 or NKLFFJBJ_02038 | -
fatty-acid-CoA thioesterase (hexanoate) | H2O + hexanoyl-CoA(4-) -> coenzyme A(4-) + hydron + hexanoate | cytosol | - | NKLFFJBJ_00626 | -
fatty-acid-CoA ligase (decanoate transport via vectoral Co-A coupling) | ATP(4-) [cytosol] + coenzyme A(4-) [cytosol] + decanoate [periplasm] + hydron [periplasm] -> adenosine 5'-monophosphate(2-) [cytosol] + decanoyl-CoA(4-) [cytosol] + hydron [cytosol] + diphosphate(3-) [cytosol] | several | - | NKLFFJBJ_02147 or NKLFFJBJ_02038 | -
fatty-acid-CoA thioesterase (decanoate) | decanoyl-CoA(4-) + H2O -> coenzyme A(4-) + decanoate + hydron | cytosol | 3.1.2.2 | NKLFFJBJ_00626 | -
fatty-acid-CoA ligase (dodecanoate transport via vectoral Co-A coupling) | ATP(4-) [cytosol] + coenzyme A(4-) [cytosol] + dodecanoate [periplasm] + hydron [periplasm] -> adenosine 5'-monophosphate(2-) [cytosol] + lauroyl-CoA(4-) [cytosol] + hydron [cytosol] + diphosphate(3-) [cytosol] | several | - | NKLFFJBJ_02038 or NKLFFJBJ_02147 | -
fatty-acid-CoA thioesterase (dodecanoate) | lauroyl-CoA(4-) + H2O -> coenzyme A(4-) + dodecanoate + hydron | cytosol | 3.1.2.2 | NKLFFJBJ_00626 | -
fatty-acid-CoA ligase (tetradecanoate transport via vectoral Co-A coupling) | ATP(4-) [cytosol] + coenzyme A(4-) [cytosol] + hydron [periplasm] + tetradecanoate [periplasm] -> adenosine 5'-monophosphate(2-) [cytosol] + hydron [cytosol] + diphosphate(3-) [cytosol] + myristoyl-CoA(4-) [cytosol] | several | - | NKLFFJBJ_02038 or NKLFFJBJ_02147 | -
fatty-acid-CoA thioesterase (tetradecanoate) | H2O + myristoyl-CoA(4-) -> coenzyme A(4-) + hydron + tetradecanoate | cytosol | 3.1.2.2 | NKLFFJBJ_00626 | -
fatty-acid-CoA ligase (octadecenoate transport via vectoral Co-A coupling) | ATP(4-) [cytosol] + coenzyme A(4-) [cytosol] + hydron [periplasm] + oleate [periplasm] -> adenosine 5'-monophosphate(2-) [cytosol] + hydron [cytosol] + oleoyl-CoA(4-) [cytosol] + diphosphate(3-) [cytosol] | several | - | NKLFFJBJ_02147 or NKLFFJBJ_02038 | -
fatty-acid-CoA thioesterase (octadecenoate) | H2O + oleoyl-CoA(4-) -> coenzyme A(4-) + hydron + oleate | cytosol | - | NKLFFJBJ_00626 | -
fatty-acid-CoA ligase (tetradecenoate transport via vectoral Co-A coupling) | ATP(4-) [cytosol] + coenzyme A(4-) [cytosol] + hydron [periplasm] + myristoleate [periplasm] -> adenosine 5'-monophosphate(2-) [cytosol] + hydron [cytosol] + diphosphate(3-) [cytosol] + (9Z)-myristoleoyl-CoA(4-) [cytosol] | several | - | NKLFFJBJ_02038 or NKLFFJBJ_02147 | -
fatty-acid-CoA thioesterase (tetradecenoate) | H2O + (9Z)-myristoleoyl-CoA(4-) -> coenzyme A(4-) + hydron + myristoleate | cytosol | - | NKLFFJBJ_00626 | -
fatty-acid-CoA ligase (hexadecenoate transport via vectoral Co-A coupling) | ATP(4-) [cytosol] + coenzyme A(4-) [cytosol] + hydron [periplasm] + palmitoleate [periplasm] -> adenosine 5'-monophosphate(2-) [cytosol] + hydron [cytosol] + palmitoleoyl-CoA(4-) [cytosol] + diphosphate(3-) [cytosol] | several | - | NKLFFJBJ_02147 or NKLFFJBJ_02038 | -
fatty-acid-CoA thioesterase (hexadecenoate) | H2O + palmitoleoyl-CoA(4-) -> coenzyme A(4-) + hydron + palmitoleate | cytosol | - | NKLFFJBJ_00626 | -
glutamine-fructose-6-phosphate transaminase | beta-D-fructofuranose 6-phosphate(2-) + L-glutamine -> alpha-D-glucosamine 6-phosphate(1-) + L-glutamate(1-) | cytosol | 2.6.1.16 | NKLFFJBJ_04276 | -
Ethanolamine ammonia-lyase | ethanolaminium(1+) -> acetaldehyde + ammonium | cytosol | 4.3.1.7 | NKLFFJBJ_02845 and NKLFFJBJ_02844 | -
myo-inositol 1-phosphatase | H2O + 1D-myo-inositol 1-phosphate(2-) -> myo-inositol + phosphate | cytosol | 3.1.3.25 | NKLFFJBJ_02945 | -
undecaprenyl-diphosphatase | H2O + ditrans,polycis-undecaprenyl diphosphate(3-) -> hydron + phosphate + ditrans,polycis-undecaprenyl phosphate(2-) | cytosol | - | NKLFFJBJ_01081 or NKLFFJBJ_01626 or NKLFFJBJ_03527 | -
undecaprenyl-diphosphatase (periplasm) | H2O + ditrans,polycis-undecaprenyl diphosphate(3-) -> hydron + phosphate + ditrans,polycis-undecaprenyl phosphate(2-) | periplasm | - | NKLFFJBJ_01626 or NKLFFJBJ_03527 or NKLFFJBJ_01081 | -
5-keto-4-deoxyuronate isomerase | 5-dehydro-4-deoxy-D-glucuronate -> 3-deoxy-D-glycero-hexo-2,5-diulosonate | cytosol | - | NKLFFJBJ_03275 | -
UDPgalactopyranose mutase | UDP-alpha-D-galactose(2-) -> UDP-alpha-D-galactofuranose(2-) | cytosol | 5.4.99.9 | GAP | -

Subsystem: Cell Envelope Biosynthesis